Pentose phosphate pathway in Klebsiella oxytoca 11492 1
Subsystem of AGORA2 Klebsiella oxytoca 11492 1, a genome-scale metabolic model of Klebsiella oxytoca 11492 1, version 2.01. It holds 29 reactions and 46 genes.
Reactions are grouped by the subsystem they have in other AGORA2 strains.

reaction | equation | compartment | EC | gene rule | PMID
5DGLCNR: 5-dehydro-D-gluconate reductase | 5-Dehydro-D-gluconate + H+ + NADPH ⇌ D-gluconate + NADP+ | cytoplasm | 1.1.1.69 | O3W_RS0113420 | -
G15LACH: D-Glucono-1,5-lactone lactonohydrolase | Gluconolactone + H2O ⇌ D-gluconate + H+ | cytoplasm | 3.1.1.17 | O3W_RS0124240 | -
GNK: gluconokinase | ATP + D-gluconate → 6-Phospho-D-gluconate + ADP + H+ | cytoplasm | 2.7.1.12 | O3W_RS0129045 | -
EDD: 6-phosphogluconate dehydratase | 6-Phospho-D-gluconate → 2-Dehydro-3-deoxy-D-gluconate 6-phosphate + H2O | cytoplasm | 4.2.1.12 | 1134455.3.2014_2.peg | -
EDA: 2-dehydro-3-deoxy-phosphogluconate aldolase | 2-Dehydro-3-deoxy-D-gluconate 6-phosphate → Glyceraldehyde 3-phosphate + Pyruvate | cytoplasm | 4.1.2.14 | - | -
DRPAr: 2-Deoxy-D-ribose-5-phosphate acetaldehyde-lyase | 2-deoxy-D-ribose 5-phosphate(2-) ⇌ Acetaldehyde + Glyceraldehyde 3-phosphate | cytoplasm | 4.1.2.4 | O3W_RS0118430 or O3W_RS0125030 | -
TALA: Transaldolase | Glyceraldehyde 3-phosphate + Sedoheptulose 7-phosphate ⇌ D-Erythrose 4-phosphate + D-Fructose 6-phosphate | cytoplasm | 2.2.1.2 | 1134455.3.3606_41.peg or 1134455.3.590_41.peg | -
FBA3: Sedoheptulose 1,7-bisphosphate D-glyceraldehyde-3-phosphate-lyase | Sedoheptulose 1,7-bisphosphate ⇌ Dihydroxyacetone phosphate + D-Erythrose 4-phosphate | cytoplasm | 4.1.2.13 | O3W_RS0100080 or O3W_RS0113560 or O3W_RS0127055 or O3W_RS0119565 | -
TKT2: Transketolase | D-Erythrose 4-phosphate + D-xylulose 5-phosphate(2-) ⇌ D-Fructose 6-phosphate + Glyceraldehyde 3-phosphate | cytoplasm | 2.2.1.1 | 1134455.3.1515_44.peg or 1134455.3.1516_43.peg or 1134455.3.1669_43.peg or 1134455.3.1670_44.peg or 1134455.3.2176_43.peg or 1134455.3.2177_44.peg or 1134455.3.4493_42.peg or 1134455.3.5019_44.peg or 1134455.3.5020_43.peg | -
TKT1: Transketolase | alpha-D-Ribose 5-phosphate + D-xylulose 5-phosphate(2-) ⇌ Glyceraldehyde 3-phosphate + Sedoheptulose 7-phosphate | cytoplasm | 2.2.1.1 | 1134455.3.1515_44.peg or 1134455.3.1516_43.peg or 1134455.3.1669_43.peg or 1134455.3.1670_44.peg or 1134455.3.2176_43.peg or 1134455.3.2177_44.peg or 1134455.3.4493_42.peg or 1134455.3.5019_44.peg or 1134455.3.5020_43.peg | -
PFK_3: ATPSedoheptulose 7-phosphate 1-phosphotransferase | ATP + Sedoheptulose 7-phosphate → ADP + H+ + Sedoheptulose 1,7-bisphosphate | cytoplasm | 2.7.1.11 | O3W_RS0123685 or O3W_RS0124520 | -
GND: Phosphogluconate Dehydrogenase | 6-Phospho-D-gluconate + NADP+ → CO2 + NADPH + D-ribulose 5-phosphate(2-) | cytoplasm | 1.1.1.351, 1.1.1.44 | 1134455.3.3749_18.peg | -
RPE: Ribulose 5-Phosphate 3-Epimerase | D-ribulose 5-phosphate(2-) ⇌ D-xylulose 5-phosphate(2-) | cytoplasm | 5.1.3.1 | O3W_RS0128880 or O3W_RS0125020 | -
RPI: Ribose-5-Phosphate Isomerase | alpha-D-Ribose 5-phosphate ⇌ D-ribulose 5-phosphate(2-) | cytoplasm | 5.3.1.6 | 1134455.3.2258_40.peg or 1134455.3.5241_39.peg or 1134455.3.589_40.peg | -
DRBK: Deoxyribokinase | ATP + 2-deoxy-D-ribose → 2-deoxy-D-ribose 5-phosphate(2-) + ADP + H+ | cytoplasm | 2.7.1.15 | O3W_RS0124190 or O3W_RS0125015 or O3W_RS0113230 or O3W_RS0113565 or O3W_RS0109130 | -
r0570: 2-Deoxy-D-Ribose 1-Phosphate 1, 5-Phosphomutase Ec:5.4.2.7 | 2-Deoxy-D-ribose 1-phosphate ⇌ 2-deoxy-D-ribose 5-phosphate(2-) | cytoplasm | 5.4.2.7 | O3W_RS0118440 | -
G6PBDH: beta-D-Glucose-6-phosphateNADP+ 1-oxoreductase | beta-D-glucose 6-phosphate + NADP+ ⇌ 6-phospho-D-glucono-1,5-lactone + H+ + NADPH | cytoplasm | 1.1.1.49 | 1134455.3.2015_46.peg | -
PGL: 6-Phosphogluconolactonase | 6-phospho-D-glucono-1,5-lactone + H2O → 6-Phospho-D-gluconate + H+ | cytoplasm | 3.1.1.31 | 1134455.3.5815_32.peg | -
G6PDH2: glucose 6-phosphate dehydrogenase | D-Glucose 6-phosphate + NADP+ → 6-phospho-D-glucono-1,5-lactone + H+ + NADPH | cytoplasm | - | 1134455.3.2015_46.peg | -
GLCDepp: Glucose dehydrogenase (ubiquinone-8 as acceptor), periplasmatic | D-glucose [periplasm] + H2O [periplasm] + Ubiquinone-8 [cytoplasm] → D-gluconate [periplasm] + H+ [periplasm] + Ubiquinol-8 [cytoplasm] | several | - | - | -
GNOXmq: beta-D-Glucose:quinone 1-oxoreductase (menaquinone) | beta D-glucose + Menaquinone 8 ⇌ Gluconolactone + Menaquinol 8 | cytoplasm | - | 1134455.3.5397_17.peg | -
GNOXuqi: beta-D-Glucose:quinone 1-oxoreductase (ubiquinone), irreversible | beta D-glucose + Ubiquinone-8 → Gluconolactone + Ubiquinol-8 | cytoplasm | - | 1134455.3.5397_17.peg | -
PPM: Phosphopentomutase | alpha-D-Ribose 1-phosphate ⇌ alpha-D-Ribose 5-phosphate | cytoplasm | 5.4.2.-, 5.4.2.2, 5.4.2.7 | O3W_RS0118440 | -
PRPPS: Phosphoribosylpyrophosphate Synthetase | ATP + alpha-D-Ribose 5-phosphate ⇌ AMP + H+ + 5-Phospho-alpha-D-ribose 1-diphosphate | cytoplasm | 2.7.6.1 | O3W_RS0115535 | -
RBK: Ribokinase | ATP + D-ribose → ADP + H+ + alpha-D-Ribose 5-phosphate | cytoplasm | 2.7.1.15 | O3W_RS0109130 or O3W_RS0113565 or O3W_RS0113230 or O3W_RS0124190 or O3W_RS0125015 | -
RBK_D: D-Ribulokinase | ATP + D-ribulose → ADP + H+ + D-ribulose 5-phosphate(2-) | cytoplasm | 2.7.1.47 | O3W_RS0101480 or O3W_RS0119560 | -
RBK_L1: L-ribulokinase (L-ribulose) | ATP + L-Ribulose → ADP + H+ + L-Ribulose 5-phosphate | cytoplasm | 2.7.1.16 | O3W_RS0101480 | -
XYLTD_Dr: Xylitol Dehydrogenase (D-Xyulose-Forming) | NAD+ + xylitol ⇌ H+ + NADH + D-xylulose | cytoplasm | 1.1.1.9 | O3W_RS0106140 | -
XYLK: Xylulokinase | ATP + D-xylulose → ADP + H+ + D-xylulose 5-phosphate(2-) | cytoplasm | 2.7.1.17 | O3W_RS0125035 or O3W_RS0119535 or O3W_RS0100985 or O3W_RS0103915 | -

Genes: O3W_RS0113420, O3W_RS0124190, O3W_RS0125015, O3W_RS0113230, O3W_RS0113565, O3W_RS0109130, O3W_RS0118430, O3W_RS0125030, 1134455.3.2014_2.peg, O3W_RS0100080, O3W_RS0113560, O3W_RS0127055, O3W_RS0119565, O3W_RS0124240, 1134455.3.2015_46.peg, 1134455.3.3749_18.peg, O3W_RS0129045, 1134455.3.5397_17.peg, O3W_RS0123685, O3W_RS0124520, 1134455.3.5815_32.peg, O3W_RS0118440, O3W_RS0115535, O3W_RS0101480, O3W_RS0119560, O3W_RS0128880, O3W_RS0125020, 1134455.3.2258_40.peg, 1134455.3.5241_39.peg, 1134455.3.589_40.peg, 1134455.3.3606_41.peg, 1134455.3.590_41.peg, 1134455.3.1515_44.peg, 1134455.3.1516_43.peg, 1134455.3.1669_43.peg, 1134455.3.1670_44.peg, 1134455.3.2176_43.peg, 1134455.3.2177_44.peg, 1134455.3.4493_42.peg, 1134455.3.5019_44.peg, 1134455.3.5020_43.peg, O3W_RS0125035, O3W_RS0119535, O3W_RS0100985, O3W_RS0103915, O3W_RS0106140